One subsystem of Generic genome-scale metabolic model of Homo sapiens (QuantitativeBiology/ai-hackathon-humangem), a genome-scale metabolic model of Homo sapiens: 32 reactions and 6 genes.

- acetyl-[ACP] + H+ + malonyl-[ACP] → [ACP] + acetoacetyl-[ACP] + CO2 in the cytosol. fatty-acid synthase system (acetyl-[ACP]) (EC 2.3.1.85, 2.3.1.179), encoded by OXSM or FASN. PMID 11750882, 4452359, 6137188, 7567999, 7834997, 8962082. KEGG R04355; MetaNetX MNXR145327.
- acetoacetyl-[ACP] + H+ + NADPH → (R)-3-hydroxybutanoyl-[ACP] + NADP+ in the cytosol. (3R)-3-hydroxybutanoyl-[acyl-carrier protein]:NADP+ oxidoreductase (EC 2.3.1.85, 2.3.1.86, 1.1.1.100), encoded by FASN. PMID 11750882, 4452359, 6137188, 7567999, 7834997, 8962082. KEGG R04533; MetaNetX MNXR152671.
- (R)-3-hydroxybutanoyl-[ACP] → but-2-enoyl-[ACP] + H2O in the cytosol. (3R)-3-hydroxybutanoyl-[acyl-carrier-protein] hydro-lyase (EC 2.3.1.85, 4.2.1.59), encoded by FASN. PMID 6137188, 8962082. KEGG R04428.
- but-2-enoyl-[ACP] + H+ + NADPH → butyryl-[ACP] + NADP+ in the cytosol. butyryl-[acp]:NADP+ trans-2-oxidoreductase (EC 2.3.1.85, 1.3.1.39), encoded by PECR or MECR or FASN. KEGG R04430.
- butyryl-[ACP] + H+ + malonyl-[ACP] → [ACP] + 3-oxohexanoyl-[ACP] + CO2 in the cytosol. fatty-acid synthase system (butyryl-[ACP]) (EC 2.3.1.85, 2.3.1.41, 2.3.1.179), encoded by OXSM or FASN. PMID 11750882, 4452359, 6137188, 7567999, 7834997, 8962082. Rhea 41820; KEGG R04952; MetaNetX MNXR149053.
- 3-oxohexanoyl-[ACP] + H+ + NADPH → D-3-hydroxyhexanoyl-[ACP] + NADP+ in the cytosol. (3R)-3-hydroxyhexanoyl-[acyl-carrier-protein]:NADP+ oxidoreductase (EC 2.3.1.85, 2.3.1.86, 1.1.1.100), encoded by FASN. PMID 11750882, 4452359, 6137188, 7567999, 7834997, 8962082. KEGG R04953; MetaNetX MNXR152676.
- D-3-hydroxyhexanoyl-[ACP] → (2E)-hexenoyl-[ACP] + H2O in the cytosol. (3R)-3-hydroxybutanoyl-[acyl-carrier-protein] hydro-lyase (EC 2.3.1.85, 4.2.1.59), encoded by FASN. PMID 7567999. Rhea 41808; KEGG R04954; MetaNetX MNXR152638.
- (2E)-hexenoyl-[ACP] + H+ + NADPH → hexanoyl-[ACP] + NADP+ in the cytosol. hexanoyl-[acp]:NADP+ trans-2-oxidoreductase (EC 2.3.1.85, 1.3.1.39), encoded by FASN. PMID 7567999. Rhea 41833, 41832; KEGG R04956; MetaNetX MNXR149059.
- H+ + hexanoyl-[ACP] + malonyl-[ACP] → [ACP] + 3-oxooctanoyl-[ACP] + CO2 in the cytosol. fatty-acid synthase system (hexanoyl-[ACP]) (EC 2.3.1.85, 2.3.1.41, 2.3.1.179), encoded by OXSM or FASN. PMID 11750882, 4452359, 6137188, 7567999, 7834997, 8962082. Rhea 41836; KEGG R04957; MetaNetX MNXR149063.
- 3-oxooctanoyl-[ACP] + H+ + NADPH → (R)-3-hydroxyoctanoyl-[ACP] + NADP+ in the cytosol. (3R)-3-hydroxyoctanoyl-[acyl-carrier-protein]:NADP+ oxidoreductase (EC 2.3.1.85, 2.3.1.86, 1.1.1.100), encoded by FASN. PMID 11750882, 4452359, 6137188, 7567999, 7834997, 8962082. KEGG R04536; MetaNetX MNXR152680.
- (R)-3-hydroxyoctanoyl-[ACP] → (2E)-octenoyl-[ACP] + H2O in the cytosol. (3R)-3-hydroxyoctanoyl-[acyl-carrier-protein] hydro-lyase (EC 2.3.1.85, 4.2.1.59), encoded by FASN. PMID 7567999. Rhea 41844; KEGG R04537; MetaNetX MNXR152642.
- (2E)-octenoyl-[ACP] + H+ + NADPH → NADP+ + octanoyl-[ACP] in the cytosol. octanoyl-[acp]:NADP+ trans-2-oxidoreductase (EC 2.3.1.85, 1.3.1.39), encoded by FASN. PMID 7567999. Rhea 41849, 41848; KEGG R04959.
- H+ + malonyl-[ACP] + octanoyl-[ACP] → [ACP] + 3-oxodecanoyl-[ACP] + CO2 in the cytosol. fatty-acid synthase system (malonyl-[ACP]) (EC 2.3.1.85, 2.3.1.41, 2.3.1.179), encoded by OXSM or FASN. PMID 11750882, 4452359, 6137188, 7567999, 7834997, 8962082. Rhea 41852; KEGG R04960.
- 3-oxodecanoyl-[ACP] + H+ + NADPH → (R)-3-hydroxydecanoyl-[ACP] + NADP+ in the cytosol. (3R)-3-hydroxydecanoyl-[acyl-carrier-protein]:NADP+ oxidoreductase (EC 2.3.1.85, 2.3.1.86, 1.1.1.100), encoded by FASN. PMID 11750882, 4452359, 6137188, 7567999, 7834997, 8962082. KEGG R04534; MetaNetX MNXR152656.
- (R)-3-hydroxydecanoyl-[ACP] → (2E)-decenoyl-[ACP] + H2O in the cytosol. (3R)-3-hydroxydecanoyl-[acyl-carrier-protein] hydro-lyase (EC 2.3.1.85, 4.2.1.59), encoded by FASN. PMID 7567999. Rhea 41860; KEGG R04535; MetaNetX MNXR152619.
- (2E)-decenoyl-[ACP] + H+ + NADPH → decanoyl-[ACP] + NADP+ in the cytosol. decanoyl-[acp]:NADP+ trans-2-oxidoreductase (EC 2.3.1.85, 1.3.1.39), encoded by FASN. PMID 7567999. Rhea 41865, 41864; KEGG R04962; MetaNetX MNXR149077.
- decanoyl-[ACP] + H+ + malonyl-[ACP] → [ACP] + 3-oxododecanoyl-[ACP] + CO2 in the cytosol. fatty-acid synthase system (decanoyl-[ACP]) (EC 2.3.1.85, 2.3.1.41, 2.3.1.179), encoded by OXSM or FASN. PMID 11750882, 4452359, 6137188, 7567999, 7834997, 8962082. Rhea 41868; KEGG R04963; MetaNetX MNXR149081.
- 3-oxododecanoyl-[ACP] + H+ + NADPH → D-3-hydroxydodecanoyl-[ACP] + NADP+ in the cytosol. (3R)-3-hydroxydodecanoyl-[acyl-carrier-protein]:NADP+ oxidoreductase (EC 2.3.1.85, 2.3.1.86, 1.1.1.100), encoded by FASN. PMID 11750882, 4452359, 6137188, 7567999, 7834997, 8962082. KEGG R04964; MetaNetX MNXR152659.
- D-3-hydroxydodecanoyl-[ACP] → (2E)-dodecenoyl-[ACP] + H2O in the cytosol. (3R)-3-hydroxydodecanoyl-[acyl-carrier-protein] hydro-lyase (EC 2.3.1.85, 4.2.1.59), encoded by FASN. PMID 7567999. Rhea 41876; KEGG R04965; MetaNetX MNXR152622.
- (2E)-dodecenoyl-[ACP] + H+ + NADPH → dodecanoyl-[ACP] + NADP+ in the cytosol. dodecanoyl-[acp]:NADP+ trans-2-oxidoreductase (EC 2.3.1.85, 1.3.1.39), encoded by FASN. PMID 7567999. Rhea 41881, 41880; KEGG R04725; MetaNetX MNXR148948.
- dodecanoyl-[ACP] + H+ + malonyl-[ACP] → [ACP] + 3-oxotetradecanoyl-[ACP] + CO2 in the cytosol. fatty-acid synthase system (dodecanoyl-[ACP]) (EC 2.3.1.85, 2.3.1.41, 2.3.1.179), encoded by OXSM or FASN. PMID 11750882, 4452359, 6137188, 7567999, 7834997, 8962082. Rhea 41884; KEGG R04726.
- 3-oxotetradecanoyl-[ACP] + H+ + NADPH ⇌ HMA + NADP+ in the cytosol. (3R)-3-hydroxytetradecanoyl-[acyl-carrier-protein]:NADP+ oxidoreductase (EC 2.3.1.85, 2.3.1.86, 1.1.1.100), encoded by FASN. PMID 11750882, 4452359, 6137188, 7567999, 7834997, 8962082. KEGG R04566; MetaNetX MNXR152663.
- HMA → (2E)-tetradecenoyl-[ACP] + H2O in the cytosol. (3R)-3-hydroxytetradecanoyl-[acyl-carrier-protein] hydro-lyase (EC 2.3.1.85, 4.2.1.59), encoded by FASN. PMID 7567999. Rhea 41892; KEGG R04568; MetaNetX MNXR152626.
- (2E)-tetradecenoyl-[ACP] + H+ + NADPH → NADP+ + tetradecanoyl-[ACP] in the cytosol. tetradecanoyl-[acp]:NADP+ trans-2-oxidoreductase (EC 2.3.1.85, 1.3.1.39), encoded by FASN. PMID 7567999. Rhea 41897, 41896; KEGG R04967; MetaNetX MNXR149087.
- H+ + malonyl-[ACP] + tetradecanoyl-[ACP] → [ACP] + 3-oxohexadecanoyl-[ACP] + CO2 in the cytosol. fatty-acid synthase system (malonyl-[ACP]) (EC 2.3.1.85, 2.3.1.41, 2.3.1.179), encoded by OXSM or FASN. PMID 11750882, 4452359, 6137188, 7567999, 7834997, 8962082. Rhea 41900; KEGG R04968; MetaNetX MNXR149091.
- 3-oxohexadecanoyl-[ACP] + H+ + NADPH → (R)-3-hydroxypalmitoyl-[ACP] + NADP+ in the cytosol. (3R)-3-hydroxypalmitoyl-[acyl-carrier-protein]:NADP+ oxidoreductase (EC 2.3.1.85, 2.3.1.86, 1.1.1.100), encoded by FASN. PMID 11750882, 4452359, 6137188, 7567999, 7834997, 8962082. KEGG R04543; MetaNetX MNXR152666.
- (R)-3-hydroxypalmitoyl-[ACP] → (2E)-hexadecenoyl-[ACP] + H2O in the cytosol. (3R)-3-hydroxypalmitoyl-[acyl-carrier-protein] hydro-lyase (EC 2.3.1.85, 4.2.1.59), encoded by FASN. PMID 7567999. KEGG R04544; MetaNetX MNXR152628.
- (2E)-hexadecenoyl-[ACP] + H+ + NADPH → hexadecanoyl-[ACP] + NADP+ in the cytosol. hexadecanoyl-[acp]:NADP+ trans-2-oxidoreductase (EC 2.3.1.85, 1.3.1.39), encoded by FASN. PMID 7567999. Rhea 41913, 41912; KEGG R04970; MetaNetX MNXR149095.
- acetyl-CoA + carboxybiotin-carboxyl-carrier → apoC-lys_btn + malonyl-CoA in the mitochondria. acetyl-CoA:carbon-dioxide ligase (ADP-forming) (EC 6.4.1.2), encoded by ACACB. PMID 10677481, 16721829, 17126822, 235695, 24055, 6116153, 6116159, 6116163, 6138355, 7732023, 9099716. Rhea 11309, 11308; KEGG R00742.
- apoC-lys_btn + ATP + HCO3- → ADP + carboxybiotin-carboxyl-carrier + H+ + Pi in the mitochondria. MAR20112 (EC 6.4.1.2), encoded by ACACB. PMID 10677481, 16721829, 17126822, 235695, 24055, 6116153, 6116159, 6116163, 6138355, 7732023, 9099716. Rhea 13501; KEGG R04385.
- apoC-lys_btn + ATP + HCO3- → ADP + carboxybiotin-carboxyl-carrier + H+ + Pi in the cytosol. biotin-carboxyl-carrier-protein:carbon-dioxide ligase (ADP-forming) (EC 6.3.4.14), encoded by ACACA. Rhea 13501; KEGG R04385.
- acetyl-CoA + carboxybiotin-carboxyl-carrier → apoC-lys_btn + malonyl-CoA in the cytosol. carboxybiotin-carboxyl-carrier-protein:acetyl-CoA carboxytransferase (EC 6.4.1.2), encoded by ACACA. Rhea 54728; KEGG R04386.

Subsystem: Fatty acid biosynthesis (even-chain)